Organism: Bos taurus
Category: Metabolic

## Steps
1. NADH + Dihydroxyacetone phosphate + Hydrogen Ion => NAD + Glycerol 3-phosphate; catalyst: Glycerol-3-phosphate dehydrogenase [NAD(+)], cytoplasmic (GPD1)
2. Stearoyl-CoA + Glycerol 3-phosphate => Coenzyme A + LPA(18:0/0:0); catalyst: Dihydroxyacetone phosphate acyltransferase (GNPAT)
3. Transport: LPA(18:0/0:0) [Mitochondrial Outer Membrane] => LPA(18:0/0:0) [Endoplasmic Reticulum Membrane]
4. LPA(18:0/0:0) + cis-Vaccenoyl-CoA => Coenzyme A + PA(18:0/18:1(11Z)); catalyst: 1-acyl-sn-glycerol-3-phosphate acyltransferase alpha (AGPAT1)
5. Water + PA(18:0/18:1(11Z)) => DG(18:0/18:1(11Z)/0:0) + Phosphate; catalyst: Lipin 1 (LPIN1)
6. DG(18:0/18:1(11Z)/0:0) + cis-Vaccenoyl-CoA => Coenzyme A + TG(18:0/18:1(11Z)/18:1(11Z)); catalyst: Diacylglycerol O-acyltransferase 1 (DGAT1)

## Linked pathways
Glycolysis via Dihydroxyacetone phosphate

## Proteins
Glycerol-3-phosphate dehydrogenase [NAD(+)], cytoplasmic (GPD1, Q5EA88); Dihydroxyacetone phosphate acyltransferase (GNPAT, A4IF87); Lipin 1 (LPIN1, E1BPE8); Diacylglycerol O-acyltransferase 1 (DGAT1, Q8MK44); 1-acyl-sn-glycerol-3-phosphate acyltransferase alpha (AGPAT1, Q95JH2)

## Metabolites
Coenzyme A; DG(18:0/18:1(11Z)/0:0); Dihydroxyacetone phosphate; Glycerol 3-phosphate; Hydrogen Ion; LPA(18:0/0:0); NAD; NADH; PA(18:0/18:1(11Z)); Phosphate; Stearoyl-CoA; TG(18:0/18:1(11Z)/18:1(11Z)); Water; cis-Vaccenoyl-CoA

## Summary
A triglyceride (TG, triacylglycerol, TAG, or triacylglyceride) is an ester derived from glycerol and three fatty acids. Triglycerides are the main constituents of body fat in humans and other animals, as well as vegetable fat. They are also present in the blood to enable the bidirectional transference of adipose fat and blood glucose from the liver, and are a major component of human skin oils (Wikipedia). De novo biosynthesis of triglycerides is also known as the phosphatidic acid pathway, and it is mainly associated with the liver and adipose tissue. All membrane-localized enzymes are coloured dark green in the image. First, dihydroxyacetone phosphate (or glycerone phosphate) from glycolysis is used by the cytosolic enzyme glycerol-3-phosphate dehydrogenase [NAD(+)] to synthesize sn-glycerol 3-phosphate. Second, the mitochondrial outer membrane enzyme glycerol-3-phosphate acyltransferase esterifies an acyl-group to the sn-1 position of sn-glycerol 3-phosphate to form 1-acyl-sn-glycerol 3-phosphate (lysophosphatidic acid or LPA). The next three steps are localized to the endoplasmic reticulum membrane. The enzyme 1-acyl-sn-glycerol-3-phosphate acyltransferase converts LPA into phosphatidic acid (1,2-diacyl-sn-glycerol 3-phosphate) by esterifying an acyl-group to the sn-2 position of the glycerol backbone. Next, magnesium-dependent phosphatidate phosphatase catalyzes the conversion of phosphatidic acid into diacylglycerol. Last, the enzyme diacylglycerol O-acyltransferase synthesizes triacylglycerol from diacylglycerol and a fatty acyl-CoA.

Pathway: De Novo Triacylglycerol Biosynthesis TG(18:0/18:1(11Z)/18:1(11Z)) (SMP0074571, PW075587)